D-Glutamine and D-glutamate metabolism in Lactobacillus acetotolerans
Subsystem of Lactobacillus acetotolerans strain BM-LA14527 (Tjmoutinho/Lactobacillus), a genome-scale metabolic model of Lactobacillus acetotolerans. It holds 3 reactions and 2 genes.
The model file names no subsystems; reactions are grouped by the subsystem or pathway that their identifiers have in BiGG, VMH, KEGG or MetaCyc, so a group may be only a fragment of its pathway.

1. glutamate racemase, EC 5.1.1.3
   L-Glutamate ⇌ D-Glutamate  (cytosol)
   Genes: 1600_._6_._peg_._157

2. UDP-N-acetylmuramoyl-L-alanine:D-glutamate ligase(ADP-forming), EC 6.3.2.9
   ATP + D-Glutamate + UDP-N-acetylmuramoyl-L-alanine → ADP + Phosphate + H+ + UDP-N-acetylmuramoyl-L-alanyl-D-glutamate  (cytosol)
   Genes: 1600_._6_._peg_._18

3. UDP-N-acetylmuramate:L-alanine ligase (ADP-forming), EC 6.3.2.8
   ATP + L-Alanine + UDP-MurNAc → ADP + Phosphate + H+ + UDP-N-acetylmuramoyl-L-alanine  (cytosol)